A KEGG organism pathway
Organism: Microbacterium sp. 1.5R (Prokaryotes > Bacteria > Actinomycetota > Microbacterium)
The steps and any description are KEGG's general ones. This genome's genes are matched to them by orthology.

Reactions
- L-Tyrosine <=> 3-(4-Hydroxyphenyl)pyruvate. L-Tyrosine + 2-Oxoglutarate <=> 3-(4-Hydroxyphenyl)pyruvate + L-Glutamate (R00734, EC 2.6.1.1, 2.6.1.9). Catalysed by aspartate aminotransferase: BMW26_12950; histidinol-phosphate aminotransferase: BMW26_11170, BMW26_16795.
- 2-Hydroxy-5-carboxymethylmuconate semialdehyde <=> 5-Carboxymethyl-2-hydroxymuconate. 2-Hydroxy-5-carboxymethylmuconate semialdehyde + NAD+ + H2O <=> 5-Carboxymethyl-2-hydroxymuconate + NADH + H+ (R04418, EC 1.2.1.60). Catalysed by 5-carboxymethyl-2-hydroxymuconic-semialdehyde dehydrogenase: BMW26_04680.
- Tyramine => 4-Hydroxyphenylacetaldehyde. Tyramine + H2O + Oxygen <=> 4-Hydroxyphenylacetaldehyde + Ammonia + Hydrogen peroxide (R02382, EC 1.4.3.21). Catalysed by primary-amine oxidase: BMW26_04995.
- 2-Hydroxyhepta-2,4-dienedioate => 2,4-Dihydroxyhept-2-enedioate. 2-Hydroxyhepta-2,4-dienedioate + H2O <=> 2,4-Dihydroxyhept-2-enedioate (R06897, EC 4.2.1.-). Catalysed by 2-oxo-hept-3-ene-1,7-dioate hydratase: BMW26_04670.
- 2,4-Dihydroxyhept-2-enedioate => Succinate semialdehyde. Succinate semialdehyde + Pyruvate <=> 2,4-Dihydroxyhept-2-enedioate (R01647, EC 4.1.2.52). Catalysed by 4-hydroxy-2-oxoheptanedioate aldolase: BMW26_04665.
- Succinate semialdehyde => Succinate. Succinate semialdehyde + NAD+ + H2O <=> Succinate + NADH + H+ (R00713, EC 1.2.1.16). Catalysed by succinate-semialdehyde dehydrogenase / glutarate-semialdehyde dehydrogenase: BMW26_12870, BMW26_12875, BMW26_14560.
- Succinate semialdehyde => Succinate. Succinate semialdehyde + NADP+ + H2O <=> Succinate + NADPH + H+ (R00714, EC 1.2.1.16, 1.2.1.79). Catalysed by succinate-semialdehyde dehydrogenase / glutarate-semialdehyde dehydrogenase: BMW26_12870, BMW26_12875, BMW26_14560.
- 2-Oxohept-3-enedioate => 2,4-Dihydroxyhept-2-enedioate. 2-Oxohept-3-enedioate + H2O <=> 2,4-Dihydroxyhept-2-enedioate (R04132, EC 4.2.1.-). Catalysed by 2-oxo-hept-3-ene-1,7-dioate hydratase: BMW26_04670.
- Dopamine => 3,4-Dihydroxyphenylacetaldehyde. Dopamine + H2O + Oxygen <=> 3,4-Dihydroxyphenylacetaldehyde + Ammonia + Hydrogen peroxide (R04300, EC 1.4.3.21). Catalysed by primary-amine oxidase: BMW26_04995.
- 3,4-Dihydroxyphenylethyleneglycol <=> 3,4-Dihydroxymandelaldehyde. 3,4-Dihydroxyphenylethyleneglycol + NAD+ <=> 3,4-Dihydroxymandelaldehyde + NADH + H+ (R04880, EC 1.1.1.1). Catalysed by alcohol dehydrogenase, propanol-preferring: BMW26_01330.

This pathway is Tyrosine metabolism - Microbacterium sp. 1.5R.
KEGG pathway micr00350
Class: Metabolism > Amino acid metabolism
